Carbon metabolism - Sphingobacterium sp. DR205
KEGG pathway spdr01200
Organism: Sphingobacterium sp. DR205 (Prokaryotes > Bacteria > Bacteroidota > Sphingobacterium)
Genes are placed on KEGG's reference pathway by orthology. The organism may not use every step.
Class: Pathway map

[Pentose phosphate pathway (Pentose phosphate cycle) (module M00004, complete in this genome)]
(1) beta-D-Glucose 6-phosphate => D-Glucono-1,5-lactone 6-phosphate. beta-D-Glucose 6-phosphate + NADP+ <=> D-Glucono-1,5-lactone 6-phosphate + NADPH + H+ (R02736, EC 1.1.1.363, 1.1.1.49). Catalysed by glucose-6-phosphate 1-dehydrogenase: G6053_18925. Alternatively: beta-D-Glucose 6-phosphate + NAD+ <=> D-Glucono-1,5-lactone 6-phosphate + NADH + H+ (R10907, EC 1.1.1.363). Catalysed by glucose-6-phosphate 1-dehydrogenase: G6053_18925.
(2) D-Glucono-1,5-lactone 6-phosphate => 6-Phospho-D-gluconate. D-Glucono-1,5-lactone 6-phosphate + H2O <=> 6-Phospho-D-gluconate (R02035, EC 3.1.1.31). Catalysed by 6-phosphogluconolactonase: pgl (G6053_18920); 6-phosphogluconolactonase: G6053_27190.
(3) 6-Phospho-D-gluconate => D-Ribulose 5-phosphate. 6-Phospho-D-gluconate + NADP+ <=> D-Ribulose 5-phosphate + CO2 + NADPH + H+ (R01528, EC 1.1.1.44). Catalysed by 6-phosphogluconate dehydrogenase: gndA (G6053_18930). Alternatively: 6-Phospho-D-gluconate + NAD+ <=> D-Ribulose 5-phosphate + CO2 + NADH + H+ (R10221, EC 1.1.1.343). Catalysed by 6-phosphogluconate dehydrogenase: gndA.
(4) D-Ribulose 5-phosphate <=> D-Xylulose 5-phosphate (R01529, EC 5.1.3.1). Catalysed by ribulose-phosphate 3-epimerase: G6053_12150.
(5) From the product of step 3: D-Ribulose 5-phosphate <=> D-Ribose 5-phosphate. D-Ribose 5-phosphate <=> D-Ribulose 5-phosphate (R01056, EC 5.3.1.6). Catalysed by ribose 5-phosphate isomerase B: rpiB (G6053_04590).
(6) D-Ribose 5-phosphate + D-Xylulose 5-phosphate <=> Sedoheptulose 7-phosphate + D-Glyceraldehyde 3-phosphate. Sedoheptulose 7-phosphate + D-Glyceraldehyde 3-phosphate <=> D-Ribose 5-phosphate + D-Xylulose 5-phosphate (R01641, EC 2.2.1.1). Catalysed by transketolase: G6053_15910, G6053_15915, G6053_26050, G6053_26055.
(7) Sedoheptulose 7-phosphate + D-Glyceraldehyde 3-phosphate <=> D-Erythrose 4-phosphate + D-Fructose 6-phosphate (R08575, EC 2.2.1.2). Catalysed by transaldolase: fsa (G6053_15920), fsa (G6053_25730).
(8) D-Erythrose 4-phosphate + D-Xylulose 5-phosphate <=> D-Fructose 6-phosphate + D-Glyceraldehyde 3-phosphate. D-Fructose 6-phosphate + D-Glyceraldehyde 3-phosphate <=> D-Erythrose 4-phosphate + D-Xylulose 5-phosphate (R01067, EC 2.2.1.1). Catalysed by transketolase: G6053_15910, G6053_15915, G6053_26050, G6053_26055.
(9) D-Fructose 6-phosphate <=> alpha-D-Glucose 6-phosphate. alpha-D-Glucose 6-phosphate <=> D-Fructose 6-phosphate (R13199, EC 5.3.1.9). Catalysed by glucose-6-phosphate isomerase: pgi (G6053_00730).
(10) alpha-D-Glucose 6-phosphate <=> beta-D-Glucose 6-phosphate (R02739, EC 5.3.1.9). Catalysed by glucose-6-phosphate isomerase: pgi.

[Glycolysis (Embden-Meyerhof pathway), glucose => pyruvate (module M00001, complete in this genome)]
(1) alpha-D-Glucose => alpha-D-Glucose 6-phosphate. ATP + alpha-D-Glucose <=> ADP + alpha-D-Glucose 6-phosphate (R01786, EC 2.7.1.2). Catalysed by glucokinase: G6053_06890.
(2) alpha-D-Glucose 6-phosphate <=> D-Fructose 6-phosphate. Reaction R13199 (pgi), as in step 9 of module M00004.
(3) D-Fructose 6-phosphate => D-Fructose 1,6-bisphosphate. ATP + D-Fructose 6-phosphate <=> ADP + D-Fructose 1,6-bisphosphate (R00756, EC 2.7.1.11). Catalysed by 6-phosphofructokinase 1: pfkA (G6053_11830), pfkA (G6053_29130); 6-phosphofructokinase 2: G6053_12295.
(4) D-Fructose 1,6-bisphosphate <=> Glycerone phosphate + D-Glyceraldehyde 3-phosphate (R01068, EC 4.1.2.13). Catalysed by fructose-bisphosphate aldolase, class II: fbaA (G6053_24550); fructose-bisphosphate aldolase, class I: G6053_23910.
(5) Glycerone phosphate <=> D-Glyceraldehyde 3-phosphate. D-Glyceraldehyde 3-phosphate <=> Glycerone phosphate (R01015, EC 5.3.1.1). Catalysed by triosephosphate isomerase (TIM): G6053_05410.
(6) D-Glyceraldehyde 3-phosphate <=> 3-Phospho-D-glyceroyl phosphate. D-Glyceraldehyde 3-phosphate + Orthophosphate + NAD+ <=> 3-Phospho-D-glyceroyl phosphate + NADH + H+ (R01061, EC 1.2.1.12). Catalysed by glyceraldehyde 3-phosphate dehydrogenase (phosphorylating): G6053_02200, gap (G6053_11820), gap (G6053_12370).
(7) 3-Phospho-D-glyceroyl phosphate <=> 3-Phospho-D-glycerate. ATP + 3-Phospho-D-glycerate <=> ADP + 3-Phospho-D-glyceroyl phosphate (R01512, EC 2.7.2.3). Catalysed by phosphoglycerate kinase: G6053_21070.
(8) 3-Phospho-D-glycerate <=> 2-Phospho-D-glycerate. 2-Phospho-D-glycerate <=> 3-Phospho-D-glycerate (R01518, EC 5.4.2.11, 5.4.2.12). Catalysed by 2,3-bisphosphoglycerate-dependent phosphoglycerate mutase: G6053_24530; 2,3-bisphosphoglycerate-independent phosphoglycerate mutase: G6053_06310.
(9) 2-Phospho-D-glycerate <=> Phosphoenolpyruvate. 2-Phospho-D-glycerate <=> Phosphoenolpyruvate + H2O (R00658, EC 4.2.1.11). Catalysed by enolase 1/2/3: eno (G6053_09405).
(10) Phosphoenolpyruvate => Pyruvate. ATP + Pyruvate <=> ADP + Phosphoenolpyruvate (R00200, EC 2.7.1.40). Catalysed by pyruvate kinase: pyk (G6053_02620).

[Citrate cycle (TCA cycle, Krebs cycle) (module M00009, complete in this genome)]
(1) Acetyl-CoA + Oxaloacetate <=> Citrate. Citrate + CoA <=> Acetyl-CoA + H2O + Oxaloacetate (R00351, EC 2.3.3.1, 2.3.3.5). Catalysed by citrate synthase: G6053_26740; 2-methylcitrate synthase: prpC (G6053_10970).
(2) Citrate => Isocitrate. Citrate <=> cis-Aconitate + H2O (R01325, EC 4.2.1.3). Catalysed by aconitate hydratase 2 / 2-methylisocitrate dehydratase: G6053_12155; aconitate hydratase A / 2-methylisocitrate dehydratase: G6053_12160, acnA (G6053_13115). Then: Isocitrate <=> cis-Aconitate + H2O (R01900, EC 4.2.1.3). Catalysed by aconitate hydratase 2 / 2-methylisocitrate dehydratase: G6053_12155; aconitate hydratase A / 2-methylisocitrate dehydratase: G6053_12160, acnA. Alternatively: Citrate <=> Isocitrate (R01324, EC 4.2.1.3). Catalysed by aconitate hydratase 2 / 2-methylisocitrate dehydratase: G6053_12155; aconitate hydratase A / 2-methylisocitrate dehydratase: G6053_12160, acnA.
(3) Isocitrate => 2-Oxoglutarate. Isocitrate + NADP+ <=> Oxalosuccinate + NADPH + H+ (R01899, EC 1.1.1.42). Catalysed by isocitrate dehydrogenase: G6053_16390, icd (G6053_19870). Then: Oxalosuccinate <=> 2-Oxoglutarate + CO2 (R00268, EC 1.1.1.42). Catalysed by isocitrate dehydrogenase: G6053_16390, icd. Alternatively: Isocitrate + NADP+ <=> 2-Oxoglutarate + CO2 + NADPH + H+ (R00267, EC 1.1.1.42). Catalysed by isocitrate dehydrogenase: G6053_16390, icd.
(4) 2-Oxoglutarate + Enzyme N6-(lipoyl)lysine => [Dihydrolipoyllysine-residue succinyltransferase] S-succinyldihydrolipoyllysine. 2-Oxoglutarate + Thiamin diphosphate <=> 3-Carboxy-1-hydroxypropyl-ThPP + CO2 (R00621, EC 1.2.4.2). Catalysed by 2-oxoglutarate dehydrogenase E1 component: G6053_25660. Then: 3-Carboxy-1-hydroxypropyl-ThPP + Enzyme N6-(lipoyl)lysine <=> [Dihydrolipoyllysine-residue succinyltransferase] S-succinyldihydrolipoyllysine + Thiamin diphosphate (R03316, EC 1.2.4.2). Catalysed by 2-oxoglutarate dehydrogenase E1 component: G6053_25660. Alternatively: 2-Oxoglutarate + Enzyme N6-(lipoyl)lysine <=> [Dihydrolipoyllysine-residue succinyltransferase] S-succinyldihydrolipoyllysine + CO2 (R01700, EC 1.2.4.2). Catalysed by 2-oxoglutarate dehydrogenase E1 component: G6053_25660.
(5) [Dihydrolipoyllysine-residue succinyltransferase] S-succinyldihydrolipoyllysine => Succinyl-CoA + Enzyme N6-(dihydrolipoyl)lysine. Succinyl-CoA + Enzyme N6-(dihydrolipoyl)lysine <=> CoA + [Dihydrolipoyllysine-residue succinyltransferase] S-succinyldihydrolipoyllysine (R02570, EC 2.3.1.61). Catalysed by 2-oxoglutarate dehydrogenase E2 component (dihydrolipoamide succinyltransferase): G6053_24260, odhB (G6053_25665).
(6) Enzyme N6-(dihydrolipoyl)lysine => Enzyme N6-(lipoyl)lysine. Enzyme N6-(dihydrolipoyl)lysine + NAD+ <=> Enzyme N6-(lipoyl)lysine + NADH + H+ (R07618, EC 1.8.1.4). Catalysed by dihydrolipoyl dehydrogenase: lpdA (G6053_04250), lpdA (G6053_04265), lpdA (G6053_17430).
(7) Succinyl-CoA <=> Succinate. ATP + Succinate + CoA <=> ADP + Orthophosphate + Succinyl-CoA (R00405, EC 6.2.1.5). Catalysed by succinyl-CoA synthetase alpha subunit: sucD (G6053_05020); succinyl-CoA synthetase beta subunit: sucC (G6053_04225). Alternatively: Succinyl-CoA + Acetate <=> Acetyl-CoA + Succinate (R10343, EC 2.8.3.18). Catalysed by succinyl-CoA:acetate CoA-transferase: G6053_05045.
(8) Succinate <=> Fumarate. Quinone + Succinate <=> Hydroquinone + Fumarate (R02164, EC 1.3.5.1). Catalysed by succinate dehydrogenase flavoprotein subunit: G6053_03045, G6053_13245; succinate dehydrogenase iron-sulfur subunit: G6053_03040, G6053_13250; succinate dehydrogenase cytochrome b subunit: G6053_03050, G6053_07315, G6053_13240.
(9) Fumarate <=> (S)-Malate. (S)-Malate <=> Fumarate + H2O (R01082, EC 4.2.1.2). Catalysed by fumarate hydratase, class II: fumC (G6053_28165).
(10) (S)-Malate => Oxaloacetate. (S)-Malate + NAD+ <=> Oxaloacetate + NADH + H+ (R00342, EC 1.1.1.37). Catalysed by malate dehydrogenase: G6053_25715. Alternatively: (S)-Malate + Quinone <=> Oxaloacetate + Hydroquinone (R00361, EC 1.1.5.4). Catalysed by malate dehydrogenase (quinone): G6053_19925.

[Methylcitrate cycle (module M00982, complete in this genome)]
(1) Oxaloacetate + Propanoyl-CoA <=> 2-Methylcitrate. 2-Methylcitrate + CoA <=> Propanoyl-CoA + Oxaloacetate + H2O (R00931, EC 2.3.3.5). Catalysed by 2-methylcitrate synthase: prpC.
(2) 2-Methylcitrate => 2-Methyl-trans-aconitate. Reaction R11263. No gene is listed for this step.
(3) 2-Methyl-trans-aconitate => (Z)-But-2-ene-1,2,3-tricarboxylate. Reaction R11264. No gene is listed for this step.
Alternative to steps 2-3: 2-Methylcitrate => (Z)-But-2-ene-1,2,3-tricarboxylate. 2-Methylcitrate <=> (Z)-But-2-ene-1,2,3-tricarboxylate + H2O (R04424, EC 4.2.1.79). Catalysed by 2-methylcitrate dehydratase: G6053_10975.
(4) (Z)-But-2-ene-1,2,3-tricarboxylate <=> (2S,3R)-3-Hydroxybutane-1,2,3-tricarboxylate. (2S,3R)-3-Hydroxybutane-1,2,3-tricarboxylate <=> (Z)-But-2-ene-1,2,3-tricarboxylate + H2O (R04425, EC 4.2.1.99). Catalysed by aconitate hydratase 2 / 2-methylisocitrate dehydratase: G6053_12155; aconitate hydratase A / 2-methylisocitrate dehydratase: G6053_12160, acnA.
(5) (2S,3R)-3-Hydroxybutane-1,2,3-tricarboxylate <=> Succinate. (2S,3R)-3-Hydroxybutane-1,2,3-tricarboxylate <=> Pyruvate + Succinate (R00409, EC 4.1.3.30). Catalysed by methylisocitrate lyase: prpB (G6053_10965).
(6) Succinate <=> Fumarate. Reaction R02164 (G6053_03045, G6053_13245, G6053_03040, G6053_13250, G6053_03050, G6053_07315, G6053_13240), as in step 8 of module M00009.
(7) Fumarate <=> (S)-Malate. Reaction R01082 (fumC), as in step 9 of module M00009.
(8) (S)-Malate => Oxaloacetate. Reaction R00342 (G6053_25715), as in step 10 of module M00009. Alternatively: Reaction R00361 (G6053_19925), as in step 10 of module M00009.

[Glycine cleavage system (module M00621, complete in this genome)]
(1) Glycine + Lipoylprotein <=> [Protein]-S8-aminomethyldihydrolipoyllysine + CO2 (R03425, EC 1.4.4.2). Catalysed by glycine cleavage system P protein (glycine dehydrogenase): gcvP (G6053_00280).
(2) [Protein]-S8-aminomethyldihydrolipoyllysine + Tetrahydrofolate <=> Dihydrolipoylprotein + 5,10-Methylenetetrahydrofolate + Ammonia (R04125, EC 2.1.2.10). Catalysed by glycine cleavage system T protein (aminomethyltransferase): gcvT (G6053_00185).
(3) Dihydrolipoylprotein => Lipoylprotein. Dihydrolipoylprotein + NAD+ <=> Lipoylprotein + NADH + H+ (R03815, EC 1.8.1.4). Catalysed by dihydrolipoyl dehydrogenase: lpdA.
(4) From the substrate of step 2: Glycine + Tetrahydrofolate => Ammonia + 5,10-Methylenetetrahydrofolate. Glycine + Tetrahydrofolate + NAD+ <=> 5,10-Methylenetetrahydrofolate + Ammonia + CO2 + NADH + H+ (R01221, EC 1.4.1.27). Catalysed by glycine cleavage system P protein (glycine dehydrogenase): gcvP; dihydrolipoyl dehydrogenase: lpdA; glycine cleavage system T protein (aminomethyltransferase): gcvT; glycine cleavage system H protein: gcvH (G6053_30430).

[Cysteine biosynthesis, serine => cysteine (module M00021, complete in this genome)]
(1) L-Serine => O-Acetyl-L-serine. L-Serine + Acetyl-CoA <=> O-Acetyl-L-serine + CoA (R00586, EC 2.3.1.30). Catalysed by serine O-acetyltransferase: G6053_11235, G6053_24455.
(2) O-Acetyl-L-serine + Hydrogen sulfide => L-Cysteine. O-Acetyl-L-serine + Hydrogen sulfide <=> L-Cysteine + Acetate (R00897, EC 2.5.1.47). Catalysed by cysteine synthase: G6053_19740.

[Reductive pentose phosphate cycle (Calvin cycle) (module M00165, partly present)]
(1) CO2 + D-Ribulose 1,5-bisphosphate => 3-Phospho-D-glycerate. Reaction R00024. No gene is listed for this step.
(2) 3-Phospho-D-glycerate <=> 3-Phospho-D-glyceroyl phosphate. Reaction R01512 (G6053_21070), as in step 7 of module M00001.
(3) 3-Phospho-D-glyceroyl phosphate <=> D-Glyceraldehyde 3-phosphate. Reaction R01061 (G6053_02200, gap), as in step 6 of module M00001.
(4) D-Glyceraldehyde 3-phosphate <=> Glycerone phosphate. Reaction R01015 (G6053_05410), as in step 5 of module M00001.
(5) D-Glyceraldehyde 3-phosphate + Glycerone phosphate <=> D-Fructose 1,6-bisphosphate. Reaction R01068 (fbaA, G6053_23910), as in step 4 of module M00001.
(6) D-Fructose 1,6-bisphosphate => D-Fructose 6-phosphate. D-Fructose 1,6-bisphosphate + H2O <=> D-Fructose 6-phosphate + Orthophosphate (R00762, EC 3.1.3.11). Catalysed by fructose-1,6-bisphosphatase I: fbp (G6053_19545).
(7) D-Fructose 6-phosphate + D-Glyceraldehyde 3-phosphate <=> D-Erythrose 4-phosphate + D-Xylulose 5-phosphate. Reaction R01067 (G6053_15910, G6053_15915, G6053_26050, G6053_26055), as in step 8 of module M00004.
(8) D-Erythrose 4-phosphate + Glycerone phosphate => Sedoheptulose 1,7-bisphosphate. Sedoheptulose 1,7-bisphosphate <=> Glycerone phosphate + D-Erythrose 4-phosphate (R01829, EC 4.1.2.13). Catalysed by fructose-bisphosphate aldolase, class II: fbaA; fructose-bisphosphate aldolase, class I: G6053_23910.
(9) From the product of step 7: D-Erythrose 4-phosphate + D-Fructose 6-phosphate <=> Sedoheptulose 7-phosphate + D-Glyceraldehyde 3-phosphate. Reaction R08575 (fsa), as in step 7 of module M00004.
(10) From the product of step 8: Sedoheptulose 1,7-bisphosphate => Sedoheptulose 7-phosphate. Reaction R01845. No gene is listed for this step.
(11) Sedoheptulose 7-phosphate + D-Glyceraldehyde 3-phosphate <=> D-Ribose 5-phosphate + D-Xylulose 5-phosphate. Reaction R01641 (G6053_15910, G6053_15915, G6053_26050, G6053_26055), as in step 6 of module M00004.
(12) D-Ribose 5-phosphate <=> D-Ribulose 5-phosphate. Reaction R01056 (rpiB), as in step 5 of module M00004.
(13) From the product of step 11: D-Xylulose 5-phosphate <=> D-Ribulose 5-phosphate. Reaction R01529 (G6053_12150), as in step 4 of module M00004.
(14) D-Ribulose 5-phosphate => D-Ribulose 1,5-bisphosphate. Reaction R01523. No gene is listed for this step.

[Formaldehyde assimilation, serine pathway (module M00346, partly present)]
(1) Glycine => L-Serine. 5,10-Methylenetetrahydrofolate + Glycine + H2O <=> Tetrahydrofolate + L-Serine (R00945, EC 2.1.2.1). Catalysed by glycine hydroxymethyltransferase: G6053_04480.
(2) L-Serine => Hydroxypyruvate. Reaction R00588. No gene is listed for this step.
(3) Hydroxypyruvate => D-Glycerate. D-Glycerate + NAD+ <=> Hydroxypyruvate + NADH + H+ (R01388, EC 1.1.1.29). Catalysed by glycerate dehydrogenase: G6053_17410.
(4) D-Glycerate => 2-Phospho-D-glycerate. Reaction R08572. No gene is listed for this step.
(5) 2-Phospho-D-glycerate <=> Phosphoenolpyruvate. Reaction R00658 (eno), as in step 9 of module M00001.
(6) Phosphoenolpyruvate => Oxaloacetate. Orthophosphate + Oxaloacetate <=> H2O + Phosphoenolpyruvate + CO2 (R00345, EC 4.1.1.31). Catalysed by phosphoenolpyruvate carboxylase: G6053_21000.
(7) Oxaloacetate <=> (S)-Malate. Reaction R00342 (G6053_25715), as in step 10 of module M00009.
(8) (S)-Malate => L-Malyl-CoA. Reaction R01256. No gene is listed for this step.
(9) L-Malyl-CoA <=> Glyoxylate. Reaction R00473. No gene is listed for this step.
(10) Glyoxylate => Glycine. Reaction R00588. No gene is listed for this step.

[Semi-phosphorylative Entner-Doudoroff pathway, gluconate => glycerate-3P (module M00308, partly present)]
(1) D-Gluconic acid => 2-Dehydro-3-deoxy-D-gluconate. Reaction R01538. No gene is listed for this step.
(2) 2-Dehydro-3-deoxy-D-gluconate => 2-Dehydro-3-deoxy-6-phospho-D-gluconate. ATP + 2-Dehydro-3-deoxy-D-gluconate <=> ADP + 2-Dehydro-3-deoxy-6-phospho-D-gluconate (R01541, EC 2.7.1.45). Catalysed by 2-dehydro-3-deoxygluconokinase: G6053_29275.
(3) 2-Dehydro-3-deoxy-6-phospho-D-gluconate <=> D-Glyceraldehyde 3-phosphate + Pyruvate (R05605, EC 4.1.2.14). Catalysed by 2-dehydro-3-deoxyphosphogluconate aldolase / (4S)-4-hydroxy-2-oxoglutarate aldolase: G6053_29280.
(4) D-Glyceraldehyde 3-phosphate <=> 3-Phospho-D-glyceroyl phosphate. Reaction R01061 (G6053_02200, gap), as in step 6 of module M00001.
(5) 3-Phospho-D-glyceroyl phosphate <=> 3-Phospho-D-glycerate. Reaction R01512 (G6053_21070), as in step 7 of module M00001.

[Serine biosynthesis, glycerate-3P => serine (module M00020, partly present)]
(1) 3-Phospho-D-glycerate => 3-Phosphonooxypyruvate. 3-Phospho-D-glycerate + NAD+ <=> 3-Phosphonooxypyruvate + NADH + H+ (R01513, EC 1.1.1.95). Catalysed by D-3-phosphoglycerate dehydrogenase / 2-oxoglutarate reductase: G6053_19855, G6053_27070, G6053_28920, G6053_30195.
(2) 3-Phosphonooxypyruvate => O-Phospho-L-serine. O-Phospho-L-serine + 2-Oxoglutarate <=> 3-Phosphonooxypyruvate + L-Glutamate (R04173, EC 2.6.1.52). Catalysed by phosphoserine aminotransferase: serC (G6053_19860).
(3) O-Phospho-L-serine => L-Serine. Reaction R00582. No gene is listed for this step.

[Further reactions]
Acetyl-CoA => Malonyl-CoA. ATP + Acetyl-CoA + HCO3- <=> ADP + Orthophosphate + Malonyl-CoA (R00742, EC 6.4.1.2). Catalysed by acetyl-CoA carboxylase, biotin carboxylase subunit: accC (G6053_04600); acetyl-CoA carboxylase carboxyl transferase subunit alpha: G6053_05495; acetyl-CoA carboxylase carboxyl transferase subunit beta: G6053_04050; acetyl-CoA carboxylase biotin carboxyl carrier protein: accB (G6053_04605).
3-Hydroxypropionyl-CoA => Propenoyl-CoA. 3-Hydroxypropionyl-CoA <=> Propenoyl-CoA + H2O (R03045, EC 4.2.1.17). Catalysed by 3-hydroxyacyl-CoA dehydrogenase / enoyl-CoA hydratase / 3-hydroxybutyryl-CoA epimerase: G6053_10980.
Crotonoyl-CoA <=> (S)-3-Hydroxybutanoyl-CoA. (S)-3-Hydroxybutanoyl-CoA <=> Crotonoyl-CoA + H2O (R03026, EC 4.2.1.150, 4.2.1.17). Catalysed by short-chain-enoyl-CoA hydratase: G6053_29780; 3-hydroxyacyl-CoA dehydrogenase / enoyl-CoA hydratase / 3-hydroxybutyryl-CoA epimerase: G6053_10980.
(S)-3-Hydroxybutanoyl-CoA <=> Acetoacetyl-CoA. (S)-3-Hydroxybutanoyl-CoA + NAD+ <=> Acetoacetyl-CoA + NADH + H+ (R01975, EC 1.1.1.35). Catalysed by 3-hydroxyacyl-CoA dehydrogenase / enoyl-CoA hydratase / 3-hydroxybutyryl-CoA epimerase: G6053_10980; 3-hydroxyacyl-CoA dehydrogenase: G6053_28270.
Acetoacetyl-CoA <=> Acetyl-CoA. 2 Acetyl-CoA <=> CoA + Acetoacetyl-CoA (R00238, EC 2.3.1.9). Catalysed by acetyl-CoA C-acetyltransferase: G6053_10990.
Hydrogen peroxide => Oxygen. 2 Hydrogen peroxide <=> Oxygen + 2 H2O (R00009, EC 1.11.1.6). Catalysed by catalase: G6053_14385, G6053_16070.
Acetate => Acetyl-CoA. ATP + Acetate + CoA <=> AMP + Diphosphate + Acetyl-CoA (R00235, EC 6.2.1.1). Catalysed by acetyl-CoA synthetase: acs (G6053_27080).
10-Formyltetrahydrofolate => 5,10-Methenyltetrahydrofolate. 5,10-Methenyltetrahydrofolate + H2O <=> 10-Formyltetrahydrofolate + H+ (R01655, EC 3.5.4.9). Catalysed by methylenetetrahydrofolate dehydrogenase (NADP+) / methenyltetrahydrofolate cyclohydrolase: G6053_24600.
5,10-Methenyltetrahydrofolate => 5,10-Methylenetetrahydrofolate. 5,10-Methylenetetrahydrofolate + NADP+ <=> 5,10-Methenyltetrahydrofolate + NADPH (R01220, EC 1.5.1.5). Catalysed by methylenetetrahydrofolate dehydrogenase (NADP+) / methenyltetrahydrofolate cyclohydrolase: G6053_24600.
5,10-Methylenetetrahydrofolate => 5-Methyltetrahydrofolate. 5-Methyltetrahydrofolate + NAD+ <=> 5,10-Methylenetetrahydrofolate + NADH + H+ (R07168, EC 1.5.1.54). Catalysed by methylenetetrahydrofolate reductase (NADH): metF (G6053_28370).
Oxaloacetate => Phosphoenolpyruvate. ATP + Oxaloacetate <=> ADP + Phosphoenolpyruvate + CO2 (R00341, EC 4.1.1.49). Catalysed by phosphoenolpyruvate carboxykinase (ATP): pckA (G6053_12175).
(S)-Malate <=> Pyruvate + CO2. (S)-Malate + NADP+ <=> Pyruvate + CO2 + NADPH + H+ (R00216, EC 1.1.1.40). Catalysed by malate dehydrogenase (oxaloacetate-decarboxylating)(NADP+): G6053_03650.
D-Ribose 5-phosphate <=> 5-Phospho-alpha-D-ribose 1-diphosphate. ATP + D-Ribose 5-phosphate <=> AMP + 5-Phospho-alpha-D-ribose 1-diphosphate (R01049, EC 2.7.6.1). Catalysed by ribose-phosphate pyrophosphokinase: G6053_20110, G6053_26700.
Pyruvate => Acetyl-CoA. Pyruvate + CoA + NAD+ <=> Acetyl-CoA + CO2 + NADH + H+ (R00209, EC 1.2.1.104). Catalysed by pyruvate dehydrogenase E1 component subunit alpha: pdhA (G6053_02650); pyruvate dehydrogenase E1 component subunit beta: G6053_30420; dihydrolipoyl dehydrogenase: lpdA; pyruvate dehydrogenase E2 component (dihydrolipoyllysine-residue acetyltransferase): G6053_02655.
Crotonoyl-CoA => Butanoyl-CoA. Butanoyl-CoA + NAD+ <=> Crotonoyl-CoA + NADH + H+ (R01171, EC 1.3.1.44). Catalysed by enoyl-[acyl-carrier protein] reductase / trans-2-enoyl-CoA reductase (NAD+): G6053_12465.
D-Glyceraldehyde 3-phosphate => 3-Phospho-D-glycerate. D-Glyceraldehyde 3-phosphate + NADP+ + H2O <=> 3-Phospho-D-glycerate + NADPH + H+ (R01058, EC 1.2.1.9). Catalysed by glyceraldehyde-3-phosphate dehydrogenase (NADP+): G6053_29290.
2-Oxoglutarate => Succinyl-CoA. 2-Oxoglutarate + CoA + NAD+ <=> Succinyl-CoA + CO2 + NADH + H+ (R08549, EC 1.2.1.105). Catalysed by 2-oxoglutarate dehydrogenase E1 component: G6053_25660; dihydrolipoyl dehydrogenase: lpdA; 2-oxoglutarate dehydrogenase E2 component (dihydrolipoamide succinyltransferase): G6053_24260, odhB.
alpha-D-Glucose 6-phosphate <=> beta-D-Fructose 6-phosphate (R02740, EC 5.3.1.9). Catalysed by glucose-6-phosphate isomerase: pgi.
L-Serine => Ammonia + Pyruvate. L-Serine <=> Pyruvate + Ammonia (R00220, EC 4.3.1.17, 4.3.1.19). Catalysed by L-serine dehydratase: G6053_28800; threonine dehydratase: ilvA (G6053_27920).
D-Gluconic acid => 6-Phospho-D-gluconate. ATP + D-Gluconic acid <=> ADP + 6-Phospho-D-gluconate (R01737, EC 2.7.1.12). Catalysed by gluconokinase: G6053_02495.
Formaldehyde => Formate. Formaldehyde + NAD+ + H2O <=> Formate + NADH + H+ (R00604, EC 1.2.1.46). Catalysed by glutathione-independent formaldehyde dehydrogenase: fdhA (G6053_18370).
D-Glucono-1,5-lactone => D-Gluconic acid. D-Glucono-1,5-lactone + H2O <=> D-Gluconic acid (R01519, EC 3.1.1.17). Catalysed by gluconolactonase: G6053_15370, G6053_20165.

[Modules complete in this genome]
Cysteine biosynthesis, serine => cysteine (M00021)
Citrate cycle, first carbon oxidation, oxaloacetate => 2-oxoglutarate (M00010)
Citrate cycle, second carbon oxidation, 2-oxoglutarate => oxaloacetate (M00011)
Glycolysis, core module involving three-carbon compounds (M00002)
Pentose phosphate pathway (Pentose phosphate cycle) (M00004)
PRPP biosynthesis, ribose-5P => PRPP (M00005)
Pentose phosphate pathway, oxidative phase, glucose-6P => ribulose-5P (M00006)
Glycolysis (Embden-Meyerhof pathway), glucose => pyruvate (M00001)
Pentose phosphate pathway, non-oxidative phase, fructose-6P => ribose-5P (M00007)
Citrate cycle (TCA cycle, Krebs cycle) (M00009)
Glycine cleavage system (M00621)
CAM (Crassulacean acid metabolism), dark (M00168)
Pyruvate oxidation, pyruvate => acetyl-CoA (M00307)
Methylcitrate cycle (M00982)
